One subsystem of 1249654.3 (emmamglass/Bacterial_Pathogens_GENRE_Database), a genome-scale metabolic model of Ehrlichia chaffeensis str. Osceola: 3 reactions and 3 genes.
The model file names no subsystems; reactions are grouped by the subsystem or pathway that their identifiers have in BiGG, VMH, KEGG or MetaCyc, so a group may be only a fragment of its pathway.
Gene identifiers with a prefix, such as dex:HWD60_13890, appear to be sequence matches in KEGG and can belong to other species.

- 3-Hydroxypropanoyl-CoA <-> Acrylyl-CoA + H2O in the cytosol. 3-Hydroxypropionyl-CoA hydro-lyase (EC 4.2.1.116, 4.2.1.17), encoded by dex:HWD60_13890.
- H+ + Malonyl-CoA -> Acetyl-CoA + CO2 in the cytosol. Malonyl-CoA Decarboxylase (EC 4.1.1.9), encoded by ech:ECH_0814.
- L-Aspartate + H+ -> beta-Alanine + CO2 in the cytosol. L-Aspartate 1-Carboxy-Lyase (Beta-Alanine-Forming) (EC 4.1.1.11, 4.1.1.15), encoded by hey:MWE_1561.

Subsystem: beta-Alanine metabolism